1382925.3 (emmamglass/reconstructor), a genome-scale metabolic model of Helicobacter pylori oki673: subsystems with one or two reactions
The model file names no subsystems; reactions are grouped by the subsystem or pathway that their identifiers have in BiGG, VMH, KEGG or MetaCyc, so a group may be only a fragment of its pathway.
Identifiers like lok:Loa_02491 are KEGG genes, often of other species, which seem to stand in for this genome's matching genes.

1. Propionate--Coa Ligase, EC 6.2.1.1, 6.2.1.17
   CoA + ATP + Propionate => AMP + H+ + Propionyl-CoA + PPi  (cytosol)
   Genes: lok:Loa_02491
Subsystem: beta-alanine biosynthesis II

1. ATP:molybdopterin adenylyltransferase, EC 2.7.7.75
   Molybdopterin + ATP <=> 5'-O-{[({[(5aR,8R,9aR)-2-amino-4-oxo-6-sulfanyl-7-sulfido-3,5,5a,8,9a,10-hexahydro-4H-pyrano[3,2-g]pteridin-8-yl]methoxy}phosphinato)oxy]phosphinato}adenosine + PPi  (cytosol)
   Genes: hpyd:HPOKI128_03820
2. Adenylyl-Molybdopterin:Molybdate Molybdate Transferase (Amp-Forming), EC 2.10.1.1
   Molybdate + 5'-O-{[({[(5aR,8R,9aR)-2-amino-4-oxo-6-sulfanyl-7-sulfido-3,5,5a,8,9a,10-hexahydro-4H-pyrano[3,2-g]pteridin-8-yl]methoxy}phosphinato)oxy]phosphinato}adenosine + H+ <=> Mo-molybdopterin + H2O + AMP  (cytosol)
   Genes: hpt:HPSAT_00830 or hpl:HPB8_1394 or aai:AARI_04680
Subsystem: molybdenum cofactor biosynthesis

1. Cmp-3-Deoxy-D-Manno-Oct-2-Ulosonate:(Kdo)2-Lipid Iva 3-Deoxy-D-Manno-Oct-2-Ulosonate Transferase [(2->8) Glycosidic Bond-Forming], EC 2.4.99.14
   CMP-KDO + kdo2-lipid iva <=> Kdo3-lipid IVA + CMP + H+  (cytosol)
   Genes: hpyg:HPOKI673_04870 or aace:A0U92_05830 or hhl:Halha_2401
Subsystem: Kdo transfer to lipid IVA III (Chlamydia)

1. rxn07573, EC 1.1.1.-
   3-Oxostearoyl-CoA + NADPH + H+ <=> 3-Hydroxystearoyl-CoA + NADP  (cytosol)
   Genes: pmx:PERMA_1399 or hpyg:HPOKI673_02855
2. Stearoyl-Coa Hydrolase, EC 3.1.2.2
   H2O + strcoa => CoA + H+ + ocdca  (cytosol)
Subsystem: Biosynthesis of unsaturated fatty acids

1. Udp-N-Acetyl-D-Glucosamine:Undecaprenyl-Phosphate N-Acetyl-D-Glucosamine Phosphotransferase, EC 2.7.8.33
   UDP-N-acetylglucosamine + Undecaprenylphosphate <=> UMP + Undecaprenyl diphospho N-acetyl-glucosamine  (cytosol)
   Genes: hpyg:HPOKI673_00050
Subsystem: enterobacterial common antigen biosynthesis

1. Transketolase, Putative, EC 2.2.1.1
   D-fructose-6-phosphate + Glyceraldehyde3-phosphate <=> D-Xylulose5-phosphate + D-Erythrose4-phosphate  (cytosol)
   Genes: hpye:HPOKI154_01905
2. Sedoheptulose 1,7-Bisphosphate D-Glyceraldehyde-3-Phosphate-Lyase, EC 4.1.2.-, 4.1.2.13
   Glycerone-phosphate + D-Erythrose4-phosphate <=> Sedoheptulose 1,7-bisphosphate  (cytosol)
   Genes: hhp:HPSH112_00860
Subsystem: Carbon fixation in photosynthetic organisms

1. Carbonic acid hydro-lyase, EC 4.2.1.1
   H+ + H2CO3 <=> H2O + CO2  (cytosol)
   Genes: hen:HPSNT_05925 or arq:BWQ92_12045 or hpyg:HPOKI673_08035 or mrm:A7982_13556
Subsystem: cyanate degradation

1. N-Acetyl-D-galactosaminyl-(N-acetylneuraminyl)-D-galactosyl-D- glucosylceramide N-acetylhexosaminohydrolase, EC 3.2.1.52
   GM2 + H2O <=> N-Acetyl-beta-D-galactosamine + GM3  (cytosol)
   Genes: gdj:Gdia_1396
Subsystem: Glycosphingolipid biosynthesis - ganglio series

1. (5-Glutamyl)-peptide:amino-acid 5-glutamyltransferase, EC 2.3.2.2
   L-3-Cyanoalanine + L-Glutamate <=> gamma-Glutamyl-beta-cyanoalanine + H2O  (cytosol)
   Genes: hpyg:HPOKI673_05555
2. Formamidase, EC 3.5.1.49
   Formamide + H2O => NH3 + Formate  (cytosol)
   Genes: hps:HPSH_06405
Subsystem: Cyanoamino acid metabolism

1. ALAR, EC 5.1.1.1
   L-Alanine <=> D-Alanine  (cytosol)
   Genes: hpyg:HPOKI673_04765
2. ALAALAr, EC 6.3.2.4
   2 D-Alanine + ATP => Ala-Ala + ADP + Phosphate + H+  (cytosol)
   Genes: hpyg:HPOKI673_03725
Subsystem: D-Alanine metabolism

1. Succinyl-Coa:Acetoacetate Coa-Transferase, EC 2.8.3.5
   Acetoacetate + Succinyl-CoA <=> Acetoacetyl-CoA + Succinate  (cytosol)
   Genes: hpyg:HPOKI673_03495 or hpyg:HPOKI673_03500 or bfv:C628_06315
Subsystem: Synthesis and degradation of ketone bodies

1. phenylacrylic acid decarboxylase, EC 4.1.1.-
   4-Coumarate + H+ => 4-Vinylphenol + CO2  (cytosol)
   Genes: hpye:HPOKI154_07385
2. rxn02415, EC 4.1.1.-
   Caffeate + H+ => 3,4-Dihydroxystyrene + CO2  (cytosol)
   Genes: hpye:HPOKI154_07385
Subsystem: Phenylpropanoid biosynthesis

1. L-Aspartate 1-Carboxy-Lyase (Beta-Alanine-Forming), EC 4.1.1.11, 4.1.1.15
   L-Aspartate + H+ => beta-Alanine + CO2  (cytosol)
   Genes: hpyg:HPOKI673_07850 or hey:MWE_1561
2. Pantoate:Beta-Alanine Ligase (Amp-Forming), EC 6.3.2.1
   beta-Alanine + Pantoate + ATP => PAN + PPi + AMP + 2 H+  (cytosol)
   Genes: hpye:HPOKI154_08030
Subsystem: beta-Alanine metabolism

1. Glu-Trna(Gln):L-Glutamine Amido-Ligase(Adp-Forming), EC 6.3.5.7
   Glu-tRNA(Gln) + H2O + ATP + L-Glutamine <=> Gln-tRNA(Gln) + ADP + Phosphate + L-Glutamate + H+  (cytosol)
   Genes: hpyg:HPOKI673_04230 or hpyl:HPOK310_0921 or hpyg:HPOKI673_03345
2. Asp-tRNA(Asn):L-glutamine amido-ligase (ADP-forming), EC 6.3.5.6
   Asn-tRNA(Asn) + ADP + Phosphate + L-Glutamate + 2 H+ <=> Asp-tRNA(Asn) + H2O + ATP + L-Glutamine  (cytosol)
   Genes: hpyg:HPOKI673_04230 or hpyl:HPOK310_0921 or hpyg:HPOKI673_03345
Subsystem: Aminoacyl-tRNA biosynthesis

1. Hydorogen-peroxide:hydrogen-peroxide oxidoreductase, EC 1.11.1.21, 1.11.1.6
   2 3-Hydroxyanthranilate + 4 O2 => 2 O2- + Cinnavalininate + 2 H2O2 + 2 H+  (cytosol)
   Genes: hpyg:HPOKI673_02610 or hpye:HPOKI154_04460
2. Indole Acetamide Hydrolase, EC 3.5.1.4
   Indole-3-acetamide + H2O => Indoleacetate + NH3  (cytosol)
   Genes: hpj:jhp_0279
Subsystem: Tryptophan metabolism

1. Trichloroethanol:NAD+ oxidoreductase, EC 1.1.1.1
   Chloral hydrate + NADH + H+ <=> Trichloroethanol + H2O + NAD  (cytosol)
   Genes: hya:HY04AAS1_1631
Subsystem: Metabolism of xenobiotics by cytochrome P450

1. cis-3-Chloro-2-propene-1-ol:NAD+ oxidoreductase, EC 1.1.1.1
   cis-3-Chloro-2-propene-1-ol + NAD <=> cis-3-Chloroallyl aldehyde + NADH + H+  (cytosol)
   Genes: hya:HY04AAS1_1631
2. Reduced Ferredoxin:Acetylene Oxidoreductase (Atp-Hydrolysing), EC 1.18.6.1
   Ethyne + H2O + ATP + H+ + Reducedferredoxin <=> Ethylene + ADP + Phosphate + Oxidizedferredoxin  (cytosol)
   Genes: mvu:Metvu_0884
Subsystem: Chloroalkane and chloroalkene degradation

1. Alcohol:Nad+ Oxidoreductase, EC 1.1.1.1
   (2-Naphthyl)methanol + NAD <=> 2-Naphthaldehyde + NADH + H+  (cytosol)
   Genes: hya:HY04AAS1_1631
2. 1-Hydroxymethylnaphthalene:Nad+ Oxidoreductase, EC 1.1.1.1
   1-Naphthalenemethanol + NAD <=> 1-Naphthaldehyde + NADH + H+  (cytosol)
   Genes: hya:HY04AAS1_1631
Subsystem: Naphthalene degradation

1. 3,4-Dihydroxyphenylglycolaldehyde Reductase, EC 1.1.1.1
   3,4-Dihydroxymandelaldehyde + NADH + H+ <=> 3,4-Dihydroxyphenylethyleneglycol + NAD  (cytosol)
   Genes: hya:HY04AAS1_1631
Subsystem: Tyrosine metabolism

1. Retinol Dehydrogenase, EC 1.1.1.1, 1.1.1.105
   Retinol + NAD <=> Retinal + NADH + H+  (cytosol)
   Genes: hya:HY04AAS1_1631
Subsystem: Retinol metabolism

1. 4-epimerase, EC 5.1.3.2
   UDP-glucose <=> UDP-galactose  (cytosol)
   Genes: hpye:HPOKI154_05440
Subsystem: Galactose metabolism

1. dimethyl sulfide:menaquinone oxidoreductase, EC 1.8.5.3
   Methyl sulfide + H2O + mql7 <=> DMSO + Menaquinol  (cytosol)
   Genes: baci:B1NLA3E_19170
2. 3'-Phospho-5'-Adenylyl Sulfate 3'-Phosphohydrolase, EC 3.1.3.7
   H2O + 3-phosphoadenylylsulfate => Phosphate + APS  (cytosol)
   Genes: capn:CBG49_08815
Subsystem: Sulfur metabolism

1. Estrone 3-sulfate sulfohydrolase, EC 3.1.6.1, 3.1.6.2
   Estrone 3-sulfate + H2O => Estrone + Sulfate + H+  (cytosol)
   Genes: vir:X953_15095
Subsystem: Steroid hormone biosynthesis

1. 4-amino-5-aminomethyl-2-methylpyrimidine aminohydrolase, EC 3.5.99.2
   NH3 + Toxopyrimidine => (4-amino-2-methylpyrimidin-5-yl)methanaminium + H2O + H+  (cytosol)
   Genes: hpyg:HPOKI673_06495
Subsystem: base-degraded thiamine salvage

1. Acetyl-Coa C-Acyltransferase, Putative / 3-Ketoacyl-Coa Thiolase, Putative, EC 2.3.1.16, 2.3.1.9
   Butyryl-CoA + Acetyl-CoA <=> 3-Oxohexanoyl-CoA + CoA  (cytosol)
   Genes: hpyg:HPOKI673_03490
Subsystem: Fatty acid elongation

1. S-Methyl-5'-Thioadenosine Amidohydrolase, EC 3.5.4.31
   H2O + H+ + 5-Methylthioadenosine <=> 5'-Deoxy-5'-methylthioinosine + NH3  (cytosol)
   Genes: mig:Metig_0166
Subsystem: S-methyl-5'-thioadenosine degradation III

1. 1-deoxy-1-imino-D-erythrose 4-phosphate synthase, EC 2.2.1.1
   Aminofructose 6-phosphate + ribose-5-phosphate <=> Iminoerythrose 4-phosphate + Sedoheptulose7-phosphate  (cytosol)
   Genes: hpye:HPOKI154_01905
Subsystem: Biosynthesis of ansamycins

1. O3-Acetyl-L-serine acetate-lyase (adding hydrogen sulfide), EC 2.5.1.47
   O-Acetyl-L-serine + Selenide <=> Selenocysteine + Acetate  (cytosol)
   Genes: hpye:HPOKI154_00620
Subsystem: superpathway of seleno-compound metabolism

1. Acrylamidase, EC 3.5.1.4
   Acrylamide + H2O => Acrylate + NH3  (cytosol)
   Genes: hpj:jhp_0279
Subsystem: Styrene degradation

1. R06113, EC 3.2.1.122, 3.2.1.93
   H2O + Trehalose 6-phosphate <=> beta-D-Glucose + beta-D-Glucose 6-phosphate  (cytosol)
   Genes: elp:P12B_c3817
Subsystem: trehalose degradation I (low osmolarity)

1. 4-oxalocrotonate tautomerase, EC 5.3.2.-, 5.3.2.6
   2-Hydroxymuconate <=> 4-Oxalocrotonate  (cytosol)
   Genes: hpyd:HPOKI128_04425
Subsystem: Benzoate degradation

1. 2-Hydroxy-5-Methyl-Cis,Cis-Muconate 2-Oxo-5-Methyl-Cis-Muconate Isomerase, EC 5.3.2.-
   2-Hydroxy-5-methyl-cis,cis-muconate <=> 2-Oxo-5-methyl-cis-muconate  (cytosol)
   Genes: hpyd:HPOKI128_04425
Subsystem: Xylene degradation

1. GALU, EC 2.7.7.9
   UTP + Glucose-1-phosphate <=> PPi + UDP-glucose  (cytosol)
   Genes: hpyg:HPOKI673_03285
Subsystem: Pentose and glucuronate interconversions

1. D-Chiro-Inositol:Nad+ Oxidoreductase, EC 1.1.1.18, 1.1.1.369
   (+)-chiro-inositol + NAD <=> (2R,3R,4S,5S,6R)-2,3,4,5,6-pentahydroxycyclohexanone + NADH + H+  (cytosol)
   Genes: brz:CFK38_02575
Subsystem: Inositol phosphate metabolism

1. myo-Inositol:NAD+ 2-oxidoreductase, EC 1.1.1.18
   L-Inositol + NAD <=> 2-Inosose + NADH + H+  (cytosol)
   Genes: brz:CFK38_02575
2. Hexokinase, EC 2.7.1.1, 2.7.1.2
   D-Glucose + ATP <=> ADP + H+ + D-glucose-6-phosphate  (cytosol)
   Genes: hps:HPSH_05665
Subsystem: Streptomycin biosynthesis

1. Benzoyl-Coa,Nadph:Oxygen Oxidoreductase (2,3-Hydroxylating), EC 1.14.12.21, 1.14.13.208
   Benzoyl-CoA + NADPH + O2 + H+ => 2,3-Dihydro-2,3-dihydroxybenzoyl-CoA + H2O + NADP  (cytosol)
   Genes: ppk:U875_06790
Subsystem: benzoyl-CoA degradation I (aerobic)

1. D-Arabinose-5-Phosphate Aldose-Ketose-Isomerase, EC 5.3.1.13
   D-Ribulose5-phosphate <=> D-Arabinose5-phosphate  (cytosol)
   Genes: hpyg:HPOKI673_07105
Subsystem: superpathway of (Kdo)2-lipid A biosynthesis

1. Perillyl-alcohol:NAD+ oxidoreductase, EC 1.1.1.144
   Perillyl alcohol + NAD <=> Perillaldehyde + NADH + H+  (cytosol)
   Genes: ag:AAC25032
Subsystem: Limonene and pinene degradation

1. rxn46555_c
   3 H2O + Cellotetraose <=> 4 D-Glucose  (cytosol)
Subsystem: cellulose degradation I (cellulosome)

1. rxn11510, EC 2.7.1.-, 2.7.1.218
   ATP + fructoselysine <=> Fructoselysine 6-phosphate + ADP + H+  (cytosol)
Subsystem: fructoselysine and psicoselysine degradation

1. Nalpha-(beta-alanyl)-L-histidine hydrolase, EC 3.4.13.18, 3.4.13.20
   Carnosine + H2O <=> L-Histidine + beta-Alanine  (cytosol)
Subsystem: Histidine metabolism

1. rxn41427_c, EC 2.8.1.m
   2 Reduced-ferredoxins + 3 H+ + H2S + L-Aspartate4-semialdehyde <=> 2 Oxidized-ferredoxins + H2O + Homocysteine  (cytosol)
Subsystem: L-methionine biosynthesis IV (archaea)

1. NITROGENASE-RXN, EC 1.18.6.1
   16 H2O + 16 ATP + N2 + 8 Reduced-ferredoxins <=> 16 ADP + 16 Phosphate + 2 NH3 + 6 H+ + H2 + 8 Oxidized-ferredoxins  (cytosol)
Subsystem: nitrogen fixation I (ferredoxin)

1. RXN-9458.ce
   2 Fe2+ [extracellular] <=> 2 Fe2+ [cytosol]
Subsystem: iron reduction and absorption

1. RXN-34, EC 3.5.3.1
   Canavanine + H2O <=> Canaline + H+ + Urea  (cytosol)
2. RXN-35, EC 1.6.6.-
   NADPH + 2 H+ + Canaline => NADP + NH3 + L-Homoserine  (cytosol)
Subsystem: canavanine degradation

1. RXN-2802
   2 H2O + Acetyl-CoA => CoA + Glyoxalate + 5 H+  (cytosol)
Subsystem: formaldehyde assimilation I (serine pathway)

1. D-glucose transport in via proton symport
   D-Glucose [extracellular] + H+ [extracellular] <=> D-Glucose [cytosol] + H+ [cytosol]
Subsystem: 1,3-propanediol biosynthesis (engineered)